One subsystem of SRR9220458.asm1 (Gibbons-Lab/2021_microbiome_course_data), a genome-scale metabolic model of an organism or community that the file does not name: 3 reactions and 3 genes.
The model file names no subsystems; reactions are grouped by the subsystem or pathway that their identifiers have in BiGG, VMH, KEGG or MetaCyc, so a group may be only a fragment of its pathway.

- ATP + Glycine + 5-Phospho-beta-D-ribosylamine <-> ADP + N1-(5-Phospho-D-ribosyl)glycinamide + H+ + Phosphate in the cytosol. Phosphoribosylamine---glycine ligase (EC 6.3.4.13), encoded by k141_206_3.
- ATP + 2-(Formamido)-N1-(5-phospho-D-ribosyl)acetamidine -> ADP + 5-amino-1-(5-phospho-D-ribosyl)imidazole + Phosphate + H+ in the cytosol. Phosphoribosylformylglycinamidine cyclo-ligase (EC 6.3.3.1), encoded by k141_206_5.
- 5-amino-1-(5-phospho-D-ribosyl)imidazole + ATP + CO2 + H2O -> 5-amino-1-(5-phospho-D-ribosyl)imidazole-4-carboxylate + ADP + 2 H+ + Phosphate in the cytosol. Phosphoribosylaminoimidazole carboxylase  ATP dependent, encoded by k141_206_6.

Subsystem: Purine metabolism (De novo)